AGORA2 Blautia nov ERR1022435: Biotin metabolism
Organism: Blautia nov ERR1022435
4 reactions and 7 genes.

- 8-Amino-7-oxononanoate + S-Adenosyl-L-methionine ⇌ S-Adenosyl-4-methylthio-2-oxobutanoate + 7,8-Diaminononanoate in the cytosol. adenosylmethionine-8-amino-7-oxononanoate transaminase (EC 2.6.1.62), encoded by ERR1022435.contigs.RAST.CDS.3624.
- ATP + CO2 + 7,8-Diaminononanoate → ADP + Dethiobiotin + 3 H+ + phosphate in the cytosol. dethiobiotin synthase (EC 6.3.3.3), encoded by ERR1022435.contigs.RAST.CDS.3625.
- S-Adenosyl-L-methionine + Dethiobiotin + Sulfur → Biotin + 5-Deoxyadenosine + H+ + L-methionine in the cytosol. Biotin synthase (EC 2.8.1.6), encoded by ERR1022435.contigs.RAST.CDS.3626.
- Holocarboxylase (biotin covalent bound to Lys residue of apoC) + ATP + Bicarbonate → ADP + Carboxybiotin-carboxyl-carrier protein + H+ + phosphate in the cytosol. biotin-carboxyl-carrier-protein:carbon-dioxide ligase (ADP-forming), encoded by unknown gene and ERR1022435.contigs.RAST.CDS.269 and ERR1022435.contigs.RAST.CDS.267 and (ERR1022435.contigs.RAST.CDS.1123 or ERR1022435.contigs.RAST.CDS.446).